Fatty acid synthesis in Campylobacter coli Z163
Subsystem of AGORA2 Campylobacter coli Z163, a genome-scale metabolic model of Campylobacter coli Z163, version 2.01. It holds 109 reactions and 8 genes.

1. 2-methylpropionyl-ACPmalonyl-[acyl-carrier-protein] C-acyltransferase (decarboxylating), EC 2.3.1.41
   2-methylpropionyl-ACP,isobutyryl-ACP + H+ + Malonyl-[acyl-carrier protein] → 4-methyl-3-oxo-pentanoyl-ACP + acyl carrier protein + CO2  (cytosol)
   Genes: CCO100_RS00320 and (CCO100_RS04035 or CCO100_RS03385)

2. 4-methyl-3-oxo-pentanoyl-ACPNADP+ oxidoreductase, EC 1.1.1.100
   4-methyl-3-oxo-pentanoyl-ACP + H+ + NADPH ⇌ 4-methyl-3-hydroxy-pentanoyl-ACP + NADP+  (cytosol)
   Genes: CCO100_RS00660 or CCO100_RS00340

3. acyl-[acyl-carrier-protein] synthetase  (n-C12:0), EC 6.2.1.20
   acyl carrier protein + ATP + laurate → AMP + Dodecanoyl-ACP (n-C12:0ACP) + Diphosphate  (cytosol)

4. 3-oxoacyl-[acyl-carrier-protein] synthase (n-C14:0), EC 2.3.1.41
   Dodecanoyl-ACP (n-C12:0ACP) + H+ + Malonyl-[acyl-carrier protein] → 3-Oxotetradecanoyl-[acyl-carrier protein] + acyl carrier protein + CO2  (cytosol)
   Genes: (CCO100_RS03385 or CCO100_RS04035) and CCO100_RS00320

5. 3-oxoacyl-[acyl-carrier-protein] reductase (n-C14:0), EC 1.1.1.100
   3-Oxotetradecanoyl-[acyl-carrier protein] + H+ + NADPH ⇌ (R)-3-Hydroxytetradecanoyl-[acyl-carrier protein] + NADP+  (cytosol)
   Genes: (CCO100_RS00340 or CCO100_RS00660) or WP_002782188.1

6. 3-hydroxyacyl-[acyl-carrier-protein] dehydratase (n-C14:0), EC 4.2.1.59
   (R)-3-Hydroxytetradecanoyl-[acyl-carrier protein] → H2O + trans-Tetradec-2-enoyl-[acyl-carrier protein]  (cytosol)

7. enoyl-[acyl-carrier-protein] reductase (NADH) (n-C14:0), EC 1.3.1.9
   H+ + NADH + trans-Tetradec-2-enoyl-[acyl-carrier protein] → Myristoyl-ACP (n-C14:0ACP) + NAD+  (cytosol)
   Genes: CCO100_RS06420

8. 3-oxoacyl-[acyl-carrier-protein] synthase (n-C16:0), EC 2.3.1.41
   H+ + Malonyl-[acyl-carrier protein] + Myristoyl-ACP (n-C14:0ACP) → 3-Oxohexadecanoyl-[acyl-carrier protein] + acyl carrier protein + CO2  (cytosol)
   Genes: (CCO100_RS04035 or CCO100_RS03385) and CCO100_RS00320

9. 3-oxoacyl-[acyl-carrier-protein] reductase (n-C16:0), EC 1.1.1.100
   3-Oxohexadecanoyl-[acyl-carrier protein] + H+ + NADPH ⇌ R-3-hydroxypalmitoyl-[acyl-carrier protein] + NADP+  (cytosol)
   Genes: (CCO100_RS00660 or CCO100_RS00340) or WP_002782188.1

10. 3-methylbutanoyl-ACPmalonyl-[acyl-carrier-protein] C-acyltransferase (decarboxylating), EC 2.3.1.41
   3-methylbutanoyl-ACP,isovaleryl-ACP + H+ + Malonyl-[acyl-carrier protein] → 5-methyl-3-oxo-hexanoyl-ACP + acyl carrier protein + CO2  (cytosol)
   Genes: (CCO100_RS03385 or CCO100_RS04035) and CCO100_RS00320

11. 5-methyl-3-oxo-hexanoyl-ACPNADP+ oxidoreductase, EC 1.1.1.100
   5-methyl-3-oxo-hexanoyl-ACP + H+ + NADPH ⇌ 5-methyl-3-hydroxy-hexanoyl-ACP + NADP+  (cytosol)
   Genes: CCO100_RS00340 or CCO100_RS00660

12. 5-methyl-3-hydroxy-hexanoyl-ACP hydro-lyase, EC 4.2.1.59
   5-methyl-3-hydroxy-hexanoyl-ACP → 5-methyl-trans-hex-2-enoyl-ACP + H2O  (cytosol)

13. 5-methyl-trans-hex-2-enoyl-ACPNAD+ oxidoreductase (A-specific), EC 1.3.1.9
   5-methyl-trans-hex-2-enoyl-ACP + H+ + NADH → 5-methyl-hexanoyl-ACP + NAD+  (cytosol)
   Genes: CCO100_RS06420

14. 5-methyl-hexanoyl-ACPmalonyl-[acyl-carrier-protein] C-acyltransferase (decarboxylating), EC 2.3.1.41
   5-methyl-hexanoyl-ACP + H+ + Malonyl-[acyl-carrier protein] → 7-methyl-3-oxo-octanoyl-ACP + acyl carrier protein + CO2  (cytosol)
   Genes: CCO100_RS00320 and (CCO100_RS03385 or CCO100_RS04035)

15. 7-methyl-3-oxo-octanoyl-ACPNADP+ oxidoreductase, EC 1.1.1.100
   7-methyl-3-oxo-octanoyl-ACP + H+ + NADPH ⇌ 7-methyl-3-hydroxy-octanoyl-ACP + NADP+  (cytosol)
   Genes: CCO100_RS00660 or CCO100_RS00340

16. 7-methyl-3-hydroxy-octanoyl-ACP hydro-lyase, EC 4.2.1.59
   7-methyl-3-hydroxy-octanoyl-ACP → 7-methyl-trans-oct-2-enoyl-ACP + H2O  (cytosol)

17. 7-methyl-trans-oct-2-enoyl-ACPNAD+ oxidoreductase (A-specific), EC 1.3.1.9
   7-methyl-trans-oct-2-enoyl-ACP + H+ + NADH → 7-methyl-octanoyl-ACP + NAD+  (cytosol)
   Genes: CCO100_RS06420

18. 7-methyl-octanoyl-ACPmalonyl-[acyl-carrier-protein] C-acyltransferase (decarboxylating), EC 2.3.1.41
   7-methyl-octanoyl-ACP + H+ + Malonyl-[acyl-carrier protein] → 9-methyl-3-oxo-decanoyl-ACP + acyl carrier protein + CO2  (cytosol)
   Genes: CCO100_RS00320 and (CCO100_RS04035 or CCO100_RS03385)

19. 9-methyl-3-oxo-decanoyl-ACPNADP+ oxidoreductase, EC 1.1.1.100
   9-methyl-3-oxo-decanoyl-ACP + H+ + NADPH ⇌ 9-methyl-3-hydroxy-decanoyl-ACP + NADP+  (cytosol)
   Genes: CCO100_RS00340 or CCO100_RS00660

20. 9-methyl-3-hydroxy-decanoyl-ACP hydro-lyase, EC 4.2.1.59
   9-methyl-3-hydroxy-decanoyl-ACP → 9-methyl-trans-dec-2-enoyl-ACP + H2O  (cytosol)

21. 9-methyl-trans-dec-2-enoyl-ACPNAD+ oxidoreductase (A-specific), EC 1.3.1.9
   9-methyl-trans-dec-2-enoyl-ACP + H+ + NADH → 9-methyl-decanoyl-ACP + NAD+  (cytosol)
   Genes: CCO100_RS06420

22. 9-methyl-decanoyl-ACPmalonyl-[acyl-carrier-protein] C-acyltransferase (decarboxylating), EC 2.3.1.41
   9-methyl-decanoyl-ACP + H+ + Malonyl-[acyl-carrier protein] → 11-methyl-3-oxo-dodecanoyl-ACP + acyl carrier protein + CO2  (cytosol)
   Genes: CCO100_RS00320 and (CCO100_RS03385 or CCO100_RS04035)

23. 11-methyl-3-oxo-dodecanoyl-ACPNADP+ oxidoreductase, EC 1.1.1.100
   11-methyl-3-oxo-dodecanoyl-ACP + H+ + NADPH ⇌ 11-methyl-3-hydroxy-dodecanoyl-ACP + NADP+  (cytosol)
   Genes: CCO100_RS00340 or CCO100_RS00660

24. 11-methyl-3-hydroxy-dodecanoyl-ACP hydro-lyase, EC 4.2.1.59
   11-methyl-3-hydroxy-dodecanoyl-ACP → 11-methyl-trans-dodec-2-enoyl-ACP + H2O  (cytosol)

25. 11-methyl-trans-dodec-2-enoyl-ACPNAD+ oxidoreductase (A-specific), EC 1.3.1.9
   11-methyl-trans-dodec-2-enoyl-ACP + H+ + NADH → 11-methyl-dodecanoyl-ACP + NAD+  (cytosol)
   Genes: CCO100_RS06420

26. 11-methyl-dodecanoyl-ACPmalonyl-[acyl-carrier-protein] C-acyltransferase (decarboxylating), EC 2.3.1.41
   11-methyl-dodecanoyl-ACP + H+ + Malonyl-[acyl-carrier protein] → 13-methyl-3-oxo-tetra-decanoyl-ACP + acyl carrier protein + CO2  (cytosol)
   Genes: (CCO100_RS04035 or CCO100_RS03385) and CCO100_RS00320

27. 13-methyl-3-oxo-tetra-decanoyl-ACPNADP+ oxidoreductase, EC 1.1.1.100
   13-methyl-3-oxo-tetra-decanoyl-ACP + H+ + NADPH ⇌ 13-methyl-3-hydroxy-tetra-decanoyl-ACP + NADP+  (cytosol)
   Genes: CCO100_RS00660 or CCO100_RS00340

28. 13-methyl-3-hydroxy-tetra-decanoyl-ACP hydro-lyase, EC 4.2.1.59
   13-methyl-3-hydroxy-tetra-decanoyl-ACP → 13-methyl-trans-tetra-dec-2-enoyl-ACP + H2O  (cytosol)

29. 13-methyl-trans-tetra-dec-2-enoyl-ACPNAD+ oxidoreductase (A-specific), EC 1.3.1.9
   13-methyl-trans-tetra-dec-2-enoyl-ACP + H+ + NADH → 13-methyl-tetra-decanoyl-ACP + NAD+  (cytosol)
   Genes: CCO100_RS06420

30. 13-methyl-tetra-decanoyl-ACPmalonyl-[acyl-carrier-protein] C-acyltransferase (decarboxylating), EC 2.3.1.41
   13-methyl-tetra-decanoyl-ACP + H+ + Malonyl-[acyl-carrier protein] → 15-methyl-3-oxo-hexa-decanoyl-ACP + acyl carrier protein + CO2  (cytosol)
   Genes: (CCO100_RS04035 or CCO100_RS03385) and CCO100_RS00320

31. 15-methyl-3-oxo-hexa-decanoyl-ACPNADP+ oxidoreductase, EC 1.1.1.100
   15-methyl-3-oxo-hexa-decanoyl-ACP + H+ + NADPH ⇌ 15-methyl-3-hydroxy-hexa-decanoyl-ACP + NADP+  (cytosol)
   Genes: CCO100_RS00660 or CCO100_RS00340

32. 15-methyl-3-hydroxy-hexa-decanoyl-ACP hydro-lyase, EC 4.2.1.59
   15-methyl-3-hydroxy-hexa-decanoyl-ACP → 15-methyl-trans-hexa-dec-2-enoyl-ACP + H2O  (cytosol)

33. 15-methyl-trans-hexa-dec-2-enoyl-ACPNAD+ oxidoreductase (A-specific), EC 1.3.1.9
   15-methyl-trans-hexa-dec-2-enoyl-ACP + H+ + NADH → 15-methyl-hexa-decanoyl-ACP + NAD+  (cytosol)
   Genes: CCO100_RS06420

34. 4-methyl-3-oxo-hexanoyl-ACPmalonyl-[acyl-carrier-protein] C-acyltransferase (decarboxylating), EC 2.3.1.41
   2-methylbutanoyl-ACP,2-methylbutyryl-ACP + H+ + Malonyl-[acyl-carrier protein] → 4-methyl-3-oxo-hexanoyl-ACP + acyl carrier protein + CO2  (cytosol)
   Genes: (CCO100_RS03385 or CCO100_RS04035) and CCO100_RS00320

35. 4-methyl-3-oxo-hexanoyl-ACPNADP+ oxidoreductase, EC 1.1.1.100
   4-methyl-3-oxo-hexanoyl-ACP + H+ + NADPH ⇌ 4-methyl-3-hydroxy-hexanoyl-ACP + NADP+  (cytosol)
   Genes: CCO100_RS00660 or CCO100_RS00340

36. 4-methyl-3-hydroxy-hexanoyl-ACP hydro-lyase, EC 4.2.1.59
   4-methyl-3-hydroxy-hexanoyl-ACP → 4-methyl-trans-hex-2-enoyl-ACP + H2O  (cytosol)

37. 4-methyl-trans-hex-2-enoyl-ACPNAD+ oxidoreductase (A-specific), EC 1.3.1.9
   4-methyl-trans-hex-2-enoyl-ACP + H+ + NADH → 4-methyl-hexanoyl-ACP + NAD+  (cytosol)
   Genes: CCO100_RS06420

38. 4-methyl-hexanoyl-ACPmalonyl-[acyl-carrier-protein] C-acyltransferase (decarboxylating), EC 2.3.1.41
   4-methyl-hexanoyl-ACP + H+ + Malonyl-[acyl-carrier protein] → 6-methyl-3-oxo-octanoyl-ACP + acyl carrier protein + CO2  (cytosol)
   Genes: (CCO100_RS03385 or CCO100_RS04035) and CCO100_RS00320

39. 6-methyl-3-oxo-octanoyl-ACPNADP+ oxidoreductase, EC 1.1.1.100
   6-methyl-3-oxo-octanoyl-ACP + H+ + NADPH ⇌ 6-methyl-3-hydroxy-octanoyl-ACP + NADP+  (cytosol)
   Genes: CCO100_RS00660 or CCO100_RS00340

40. 6-methyl-3-hydroxy-octanoyl-ACP hydro-lyase, EC 4.2.1.59
   6-methyl-3-hydroxy-octanoyl-ACP → 6-methyl-trans-oct-2-enoyl-ACP + H2O  (cytosol)

41. 6-methyl-trans-oct-2-enoyl-ACPNAD+ oxidoreductase (A-specific), EC 1.3.1.9
   6-methyl-trans-oct-2-enoyl-ACP + H+ + NADH → 6-methyl-octanoyl-ACP + NAD+  (cytosol)
   Genes: CCO100_RS06420

42. 6-methyl-octanoyl-ACPmalonyl-[acyl-carrier-protein] C-acyltransferase (decarboxylating), EC 2.3.1.41
   6-methyl-octanoyl-ACP + H+ + Malonyl-[acyl-carrier protein] → 8-methyl-3-oxo-decanoyl-ACP + acyl carrier protein + CO2  (cytosol)
   Genes: (CCO100_RS04035 or CCO100_RS03385) and CCO100_RS00320

43. 8-methyl-3-oxo-decanoyl-ACPNADP+ oxidoreductase, EC 1.1.1.100
   8-methyl-3-oxo-decanoyl-ACP + H+ + NADPH ⇌ 8-methyl-3-hydroxy-decanoyl-ACP + NADP+  (cytosol)
   Genes: CCO100_RS00660 or CCO100_RS00340

44. 8-methyl-3-hydroxy-decanoyl-ACP hydro-lyase, EC 4.2.1.59
   8-methyl-3-hydroxy-decanoyl-ACP → 8-methyl-trans-dec-2-enoyl-ACP + H2O  (cytosol)

45. 8-methyl-trans-dec-2-enoyl-ACPNAD+ oxidoreductase (A-specific), EC 1.3.1.9
   8-methyl-trans-dec-2-enoyl-ACP + H+ + NADH → 8-methyl-decanoyl-ACP + NAD+  (cytosol)
   Genes: CCO100_RS06420

46. 8-methyl-decanoyl-ACPmalonyl-[acyl-carrier-protein] C-acyltransferase (decarboxylating), EC 2.3.1.41
   8-methyl-decanoyl-ACP + H+ + Malonyl-[acyl-carrier protein] → 10-methyl-3-oxo-dodecanoyl-ACP + acyl carrier protein + CO2  (cytosol)
   Genes: CCO100_RS00320 and (CCO100_RS03385 or CCO100_RS04035)

47. 10-methyl-3-oxo-dodecanoyl-ACPNADP+ oxidoreductase, EC 1.1.1.100
   10-methyl-3-oxo-dodecanoyl-ACP + H+ + NADPH ⇌ 10-methyl-3-hydroxy-dodecanoyl-ACP + NADP+  (cytosol)
   Genes: CCO100_RS00340 or CCO100_RS00660

48. 10-methyl-3-hydroxy-dodecanoyl-ACP hydro-lyase, EC 4.2.1.59
   10-methyl-3-hydroxy-dodecanoyl-ACP → 10-methyl-trans-dodec-2-enoyl-ACP + H2O  (cytosol)

49. 10-methyl-trans-dodec-2-enoyl-ACPNAD+ oxidoreductase (A-specific), EC 1.3.1.9
   10-methyl-trans-dodec-2-enoyl-ACP + H+ + NADH → 10-methyl-dodecanoyl-ACP + NAD+  (cytosol)
   Genes: CCO100_RS06420

50. 10-methyl-dodecanoyl-ACPmalonyl-[acyl-carrier-protein] C-acyltransferase (decarboxylating), EC 2.3.1.41
   10-methyl-dodecanoyl-ACP + H+ + Malonyl-[acyl-carrier protein] → 12-methyl-3-oxo-tetra-decanoyl-ACP + acyl carrier protein + CO2  (cytosol)
   Genes: (CCO100_RS04035 or CCO100_RS03385) and CCO100_RS00320

51. 12-methyl-3-oxo-tetra-decanoyl-ACPNADP+ oxidoreductase, EC 1.1.1.100
   12-methyl-3-oxo-tetra-decanoyl-ACP + H+ + NADPH ⇌ 12-methyl-3-hydroxy-tetra-decanoyl-ACP + NADP+  (cytosol)
   Genes: CCO100_RS00340 or CCO100_RS00660

52. 12-methyl-3-hydroxy-tetra-decanoyl-ACP hydro-lyase, EC 4.2.1.59
   12-methyl-3-hydroxy-tetra-decanoyl-ACP → 12-methyl-trans-tetra-dec-2-enoyl-ACP + H2O  (cytosol)

53. 12-methyl-trans-tetra-dec-2-enoyl-ACPNAD+ oxidoreductase (A-specific), EC 1.3.1.9
   12-methyl-trans-tetra-dec-2-enoyl-ACP + H+ + NADH → 12-methyl-tetra-decanoyl-ACP + NAD+  (cytosol)
   Genes: CCO100_RS06420

54. 12-methyl-tetra-decanoyl-ACPmalonyl-[acyl-carrier-protein] C-acyltransferase (decarboxylating), EC 2.3.1.41
   12-methyl-tetra-decanoyl-ACP + H+ + Malonyl-[acyl-carrier protein] → 14-methyl-3-oxo-hexa-decanoyl-ACP + acyl carrier protein + CO2  (cytosol)
   Genes: CCO100_RS00320 and (CCO100_RS04035 or CCO100_RS03385)

55. 14-methyl-3-oxo-hexa-decanoyl-ACPNADP+ oxidoreductase, EC 1.1.1.100
   14-methyl-3-oxo-hexa-decanoyl-ACP + H+ + NADPH ⇌ 14-methyl-3-hydroxy-hexa-decanoyl-ACP + NADP+  (cytosol)
   Genes: CCO100_RS00660 or CCO100_RS00340

56. 14-methyl-3-hydroxy-hexa-decanoyl-ACP hydro-lyase, EC 4.2.1.59
   14-methyl-3-hydroxy-hexa-decanoyl-ACP → 14-methyl-trans-hexa-dec-2-enoyl-ACP + H2O  (cytosol)

57. 14-methyl-trans-hexa-dec-2-enoyl-ACPNAD+ oxidoreductase (A-specific), EC 1.3.1.9
   14-methyl-trans-hexa-dec-2-enoyl-ACP + H+ + NADH → 14-methyl-hexa-decanoyl-ACP + NAD+  (cytosol)
   Genes: CCO100_RS06420

58. 10-methyl-trans-undec-2-enoyl-ACPNAD+ oxidoreductase (A-specific), EC 1.3.1.9
   10-methyl-trans-undec-2-enoyl-ACP + H+ + NADH → 10-methyl-undecanoyl-ACP + NAD+  (cytosol)
   Genes: CCO100_RS06420

59. 10-methyl-undecanoyl-ACPmalonyl-[acyl-carrier-protein] C-acyltransferase (decarboxylating), EC 2.3.1.41
   10-methyl-undecanoyl-ACP + H+ + Malonyl-[acyl-carrier protein] → 12-methyl-3-oxo-tridecanoyl-ACP + acyl carrier protein + CO2  (cytosol)
   Genes: (CCO100_RS04035 or CCO100_RS03385) and CCO100_RS00320

60. 12-methyl-3-oxo-tridecanoyl-ACPNADP+ oxidoreductase, EC 1.1.1.100
   12-methyl-3-oxo-tridecanoyl-ACP + H+ + NADPH ⇌ 12-methyl-3-hydroxy-tridecanoyl-ACP + NADP+  (cytosol)
   Genes: CCO100_RS00340 or CCO100_RS00660

61. 12-methyl-trans-tridec-2-enoyl-ACPNAD+ oxidoreductase (A-specific), EC 1.3.1.9
   12-methyl-trans-tridec-2-enoyl-ACP + H+ + NADH → 12-methyl-tridecanoyl-ACP + NAD+  (cytosol)
   Genes: CCO100_RS06420

62. 12-methyl-tridecanoyl-ACPmalonyl-[acyl-carrier-protein] C-acyltransferase (decarboxylating), EC 2.3.1.41
   12-methyl-tridecanoyl-ACP + H+ + Malonyl-[acyl-carrier protein] → 14-methyl-3-oxo-pentadecanoyl-ACP + acyl carrier protein + CO2  (cytosol)
   Genes: (CCO100_RS03385 or CCO100_RS04035) and CCO100_RS00320

63. 14-methyl-3-oxo-pentadecanoyl-ACPNADP+ oxidoreductase, EC 1.1.1.100
   14-methyl-3-oxo-pentadecanoyl-ACP + H+ + NADPH ⇌ 14-methyl-3-hydroxy-pentadecanoyl-ACP + NADP+  (cytosol)
   Genes: CCO100_RS00340 or CCO100_RS00660

64. 14-methyl-trans-pentadec-2-enoyl-ACPNAD+ oxidoreductase (A-specific), EC 1.3.1.9
   14-methyl-trans-pentadec-2-enoyl-ACP + H+ + NADH → 14-methyl-pentadecanoyl-ACP + NAD+  (cytosol)
   Genes: CCO100_RS06420

65. enoyl-[acyl-carrier-protein] reductase (NADH) (n-C16:0), EC 1.3.1.9
   H+ + NADH + trans-Hexadec-2-enoyl-[acyl-carrier protein] → NAD+ + Palmitoyl-ACP (n-C16:0ACP)  (cytosol)
   Genes: CCO100_RS06420

66. 3-oxoacyl-[acyl-carrier-protein] synthase (n-C18:0), EC 2.3.1.41
   H+ + Malonyl-[acyl-carrier protein] + Palmitoyl-ACP (n-C16:0ACP) → 3-Oxooctadecanoyl-[acyl-carrier protein] + acyl carrier protein + CO2  (cytosol)
   Genes: CCO100_RS00320 and (CCO100_RS04035 or CCO100_RS03385)

67. 3-oxoacyl-[acyl-carrier-protein] reductase (n-C18:0), EC 1.1.1.100
   3-Oxooctadecanoyl-[acyl-carrier protein] + H+ + NADPH ⇌ (R)-3-Hydroxyoctadecanoyl-[acyl-carrier protein] + NADP+  (cytosol)
   Genes: CCO100_RS00340 or CCO100_RS00660

68. enoyl-[acyl-carrier-protein] reductase (NADH) (n-C18:0), EC 1.3.1.9
   H+ + NADH + trans-octadec-2-enoyl-[acyl-carrier protein] → NAD+ + Octadecanoyl-ACP (n-C18:0ACP)  (cytosol)
   Genes: CCO100_RS06420

69. 4-methyl-trans-pent-2-enoyl-ACPNAD+ oxidoreductase (A-specific), EC 1.3.1.9
   4-methyl-trans-pent-2-enoyl-ACP + H+ + NADH → 4-methyl-pentanoyl-ACP + NAD+  (cytosol)
   Genes: CCO100_RS06420

70. 4-methyl-pentanoyl-ACPmalonyl-[acyl-carrier-protein] C-acyltransferase (decarboxylating), EC 2.3.1.41
   4-methyl-pentanoyl-ACP + H+ + Malonyl-[acyl-carrier protein] → 6-methyl-3-oxo-heptanoyl-ACP + acyl carrier protein + CO2  (cytosol)
   Genes: (CCO100_RS03385 or CCO100_RS04035) and CCO100_RS00320

71. 6-methyl-3-oxo-heptanoyl-ACPNADP+ oxidoreductase, EC 1.1.1.100
   6-methyl-3-oxo-heptanoyl-ACP + H+ + NADPH ⇌ 6-methyl-3-hydroxy-heptanoyl-ACP + NADP+  (cytosol)
   Genes: CCO100_RS00660 or CCO100_RS00340

72. 6-methyl-trans-hept-2-enoyl-ACPNAD+ oxidoreductase (A-specific), EC 1.3.1.9
   6-methyl-trans-hept-2-enoyl-ACP + H+ + NADH → 6-methyl-heptanoyl-ACP + NAD+  (cytosol)
   Genes: CCO100_RS06420

73. 6-methyl-heptanoyl-ACPmalonyl-[acyl-carrier-protein] C-acyltransferase (decarboxylating), EC 2.3.1.41
   6-methyl-heptanoyl-ACP + H+ + Malonyl-[acyl-carrier protein] → 8-methyl-3-oxo-nonanoyl-ACP + acyl carrier protein + CO2  (cytosol)
   Genes: (CCO100_RS04035 or CCO100_RS03385) and CCO100_RS00320

74. 8-methyl-3-oxo-nonanoyl-ACPNADP+ oxidoreductase, EC 1.1.1.100
   8-methyl-3-oxo-nonanoyl-ACP + H+ + NADPH ⇌ 8-methyl-3-hydroxy-nonanoyl-ACP + NADP+  (cytosol)
   Genes: CCO100_RS00340 or CCO100_RS00660

75. 8-methyl-trans-non-2-enoyl-ACPNAD+ oxidoreductase (A-specific), EC 1.3.1.9
   8-methyl-trans-non-2-enoyl-ACP + H+ + NADH → 8-methyl-nonanoyl-ACP + NAD+  (cytosol)
   Genes: CCO100_RS06420

76. 8-methyl-nonanoyl-ACPmalonyl-[acyl-carrier-protein] C-acyltransferase (decarboxylating), EC 2.3.1.41
   8-methyl-nonanoyl-ACP + H+ + Malonyl-[acyl-carrier protein] → 10-methyl-3-oxo-undecanoyl-ACP + acyl carrier protein + CO2  (cytosol)
   Genes: CCO100_RS00320 and (CCO100_RS04035 or CCO100_RS03385)

77. 10-methyl-3-oxo-undecanoyl-ACPNADP+ oxidoreductase, EC 1.1.1.100
   10-methyl-3-oxo-undecanoyl-ACP + H+ + NADPH ⇌ 10-methyl-3-hydroxy-undecanoyl-ACP + NADP+  (cytosol)
   Genes: CCO100_RS00340 or CCO100_RS00660

78. Fatty-Acid- Coenzyme A Ligase (Tetradecanoate), EC 6.2.1.3
   ATP + CoA + tetradecanoate (n-C14:0) → AMP + Diphosphate + Tetradecanoyl-CoA (n-C14:0CoA)  (cytosol)

79. 3-hydroxyacyl-CoA dehydrogenase (acetoacetyl-CoA), EC 1.1.1.35
   Acetoacetyl-CoA + H+ + NADH ⇌ (S)-3-hydroxybutanoyl-CoA(4-) + NAD+  (cytosol)
   Genes: (unknown gene and WP_002782231.1) or WP_002782231.1

80. 3-hydroxyacyl-CoA dehydrogenase (3-oxohexanoyl-CoA), EC 1.1.1.35
   3-Oxohexanoyl-CoA + H+ + NADH ⇌ (S)-3-Hydroxyhexanoyl-CoA + NAD+  (cytosol)
   Genes: (unknown gene and WP_002782231.1) or WP_002782231.1

81. 3-hydroxyacyl-CoA dehydrogenase (3-oxooctanoyl-CoA), EC 1.1.1.35
   3-Oxooctanoyl-CoA + H+ + NADH ⇌ (S)-3-Hydroxyoctanoyl-CoA + NAD+  (cytosol)
   Genes: (unknown gene and WP_002782231.1) or WP_002782231.1

82. 3-hydroxyacyl-CoA dehydrogenase (3-oxodecanoyl-CoA), EC 1.1.1.35
   3-Oxodecanoyl-CoA + H+ + NADH ⇌ (S)-3-Hydroxydecanoyl-CoA + NAD+  (cytosol)
   Genes: (unknown gene and WP_002782231.1) or WP_002782231.1

83. 3-hydroxyacyl-CoA dehydrogenase (3-oxododecanoyl-CoA), EC 1.1.1.35
   3-Oxododecanoyl-CoA + H+ + NADH ⇌ (S)-3-Hydroxydodecanoyl-CoA + NAD+  (cytosol)
   Genes: (WP_002782231.1 and unknown gene) or WP_002782231.1

84. 3-hydroxyacyl-CoA dehydrogenase (3-oxotetradecanoyl-CoA), EC 1.1.1.35
   3-Oxotetradecanoyl-CoA + H+ + NADH ⇌ (S)-3-Hydroxytetradecanoyl-CoA + NAD+  (cytosol)
   Genes: (WP_002782231.1 and unknown gene) or WP_002782231.1

85. 3-hydroxyacyl-CoA dehydrogenase (3-oxohexadecanoyl-CoA), EC 1.1.1.35
   3-oxopalmitoyl-CoA(4-) + H+ + NADH ⇌ (S)-3-Hydroxyhexadecanoyl-CoA + NAD+  (cytosol)
   Genes: (unknown gene and WP_002782231.1) or WP_002782231.1

86. 3-hydroxyacyl-CoA dehydrogenase (2-Methylacetoacetyl-CoA), EC 1.1.1.35
   (2S,3S)-3-hydroxy-2-methylbutanoyl-CoA(4-) + NAD+ ⇌ 2-methylacetoacetyl-CoA(4-) + H+ + NADH  (cytosol)
   Genes: (unknown gene and WP_002782231.1) or WP_002782231.1

87. 3-hydroxyadipyl-CoA dehydrogenase (NADH), EC 1.1.1.35
   (3S)-3-Hydroxyadipyl-CoA + NAD+ → H+ + NADH + 3-Oxoadipyl-CoA  (cytosol)
   Genes: (unknown gene and WP_002782231.1) or WP_002782231.1

88. beta-ketoacyl-ACP synthase, EC 2.3.1.41
   Acetyl-ACP + H+ + Malonyl-[acyl-carrier protein] → acyl carrier protein + Acetoacetyl-ACP + CO2  (cytosol)
   Genes: CCO100_RS00320 and (CCO100_RS03385 or CCO100_RS04035)

89. 3-oxoacyl-[acyl-carrier-protein] reductase (n-C4:0), EC 1.1.1.100
   Acetoacetyl-ACP + H+ + NADPH ⇌ (3R)-3-Hydroxyacyl-[acyl-carrier protein] + NADP+  (cytosol)
   Genes: (CCO100_RS00340 or CCO100_RS00660) or WP_002782188.1

90. 3-hydroxyacyl-[acyl-carrier-protein] dehydratase (n-C4:0), EC 4.2.1.59
   (3R)-3-Hydroxyacyl-[acyl-carrier protein] → But-2-enoyl-[acyl-carrier protein] + H2O  (cytosol)

91. enoyl-[acyl-carrier-protein] reductase (NADH) (n-C4:0), EC 1.3.1.9
   But-2-enoyl-[acyl-carrier protein] + H+ + NADH → Butyryl-ACP (n-C4:0ACP) + NAD+  (cytosol)
   Genes: CCO100_RS06420

92. 3-oxoacyl-[acyl-carrier-protein] synthase (n-C6:0), EC 2.3.1.41
   Butyryl-ACP (n-C4:0ACP) + H+ + Malonyl-[acyl-carrier protein] → 3-Oxohexanoyl-[acyl-carrier protein] + acyl carrier protein + CO2  (cytosol)
   Genes: CCO100_RS00320 and (CCO100_RS04035 or CCO100_RS03385)

93. 3-oxoacyl-[acyl-carrier-protein] reductase (n-C6:0), EC 1.1.1.100
   3-Oxohexanoyl-[acyl-carrier protein] + H+ + NADPH ⇌ (R)-3-Hydroxyhexanoyl-[acyl-carrier protein] + NADP+  (cytosol)
   Genes: (CCO100_RS00660 or CCO100_RS00340) or WP_002782188.1

94. 3-hydroxyacyl-[acyl-carrier-protein] dehydratase (n-C6:0), EC 4.2.1.59
   (R)-3-Hydroxyhexanoyl-[acyl-carrier protein] → H2O + trans-Hex-2-enoyl-[acyl-carrier protein]  (cytosol)

95. enoyl-[acyl-carrier-protein] reductase (NADH) (n-C6:0), EC 1.3.1.9
   H+ + NADH + trans-Hex-2-enoyl-[acyl-carrier protein] → Hexanoyl-ACP (n-C6:0ACP) + NAD+  (cytosol)
   Genes: CCO100_RS06420

96. 3-oxoacyl-[acyl-carrier-protein] synthase (n-C8:0), EC 2.3.1.41
   H+ + Hexanoyl-ACP (n-C6:0ACP) + Malonyl-[acyl-carrier protein] → 3-Oxooctanoyl-[acyl-carrier protein] + acyl carrier protein + CO2  (cytosol)
   Genes: (CCO100_RS04035 or CCO100_RS03385) and CCO100_RS00320

97. 3-oxoacyl-[acyl-carrier-protein] reductase (n-C8:0), EC 1.1.1.100
   3-Oxooctanoyl-[acyl-carrier protein] + H+ + NADPH ⇌ (R)-3-Hydroxyoctanoyl-[acyl-carrier protein] + NADP+  (cytosol)
   Genes: (CCO100_RS00340 or CCO100_RS00660) or WP_002782188.1

98. 3-hydroxyacyl-[acyl-carrier-protein] dehydratase (n-C8:0), EC 4.2.1.59
   (R)-3-Hydroxyoctanoyl-[acyl-carrier protein] → H2O + trans-Oct-2-enoyl-[acyl-carrier protein]  (cytosol)

99. enoyl-[acyl-carrier-protein] reductase (NADH) (n-C8:0), EC 1.3.1.9
   H+ + NADH + trans-Oct-2-enoyl-[acyl-carrier protein] → NAD+ + Octanoyl-ACP (n-C8:0ACP)  (cytosol)
   Genes: CCO100_RS06420

100. 3-oxoacyl-[acyl-carrier-protein] synthase (n-C10:0), EC 2.3.1.41
   H+ + Malonyl-[acyl-carrier protein] + Octanoyl-ACP (n-C8:0ACP) → 3-Oxodecanoyl-[acyl-carrier protein] + acyl carrier protein + CO2  (cytosol)
   Genes: (CCO100_RS03385 or CCO100_RS04035) and CCO100_RS00320

101. 3-oxoacyl-[acyl-carrier-protein] reductase (n-C10:0), EC 1.1.1.100
   3-Oxodecanoyl-[acyl-carrier protein] + H+ + NADPH ⇌ (R)-3-Hydroxydecanoyl-[acyl-carrier protein] + NADP+  (cytosol)
   Genes: (CCO100_RS00340 or CCO100_RS00660) or WP_002782188.1

102. 3-hydroxyacyl-[acyl-carrier-protein] dehydratase (n-C10:0), EC 4.2.1.59
   (R)-3-Hydroxydecanoyl-[acyl-carrier protein] → H2O + trans-Dec-2-enoyl-[acyl-carrier protein]  (cytosol)

103. enoyl-[acyl-carrier-protein] reductase (NADH) (n-C10:0), EC 1.3.1.9
   H+ + NADH + trans-Dec-2-enoyl-[acyl-carrier protein] → Decanoyl-ACP (n-C10:0ACP) + NAD+  (cytosol)
   Genes: CCO100_RS06420

104. 3-oxoacyl-[acyl-carrier-protein] synthase (n-C12:0), EC 2.3.1.41
   Decanoyl-ACP (n-C10:0ACP) + H+ + Malonyl-[acyl-carrier protein] → 3-Oxododecanoyl-[acyl-carrier protein] + acyl carrier protein + CO2  (cytosol)
   Genes: CCO100_RS00320 and (CCO100_RS04035 or CCO100_RS03385)

105. 3-oxoacyl-[acyl-carrier-protein] reductase (n-C12:0), EC 1.1.1.100
   3-Oxododecanoyl-[acyl-carrier protein] + H+ + NADPH ⇌ (R)-3-Hydroxydodecanoyl-[acyl-carrier protein] + NADP+  (cytosol)
   Genes: (CCO100_RS00660 or CCO100_RS00340) or WP_002782188.1

106. 3-hydroxyacyl-[acyl-carrier-protein] dehydratase (n-C12:0), EC 4.2.1.59
   (R)-3-Hydroxydodecanoyl-[acyl-carrier protein] → H2O + trans-Dodec-2-enoyl-[acyl-carrier protein]  (cytosol)

107. enoyl-[acyl-carrier-protein] reductase (NADH) (n-C12:0), EC 1.3.1.9
   H+ + NADH + trans-Dodec-2-enoyl-[acyl-carrier protein] → Dodecanoyl-ACP (n-C12:0ACP) + NAD+  (cytosol)
   Genes: CCO100_RS06420

108. Fatty acid biosynthesis (n-C18:0)
   Acetoacetyl-ACP + 23 H+ + 7 Malonyl-[acyl-carrier protein] + 16 NADPH → 7 acyl carrier protein + 7 CO2 + 8 H2O + 16 NADP+ + Octadecanoyl-ACP (n-C18:0ACP)  (cytosol)

109. Fatty Acid Synthase Polyunsaturated Fatty Acid Biosynthesis, EC 2.3.1.85
   3-Oxostearoyl-ACP + H+ + NADPH → 3-Hydroxystearoyl-ACP + NADP+  (cytosol)
   Genes: WP_002782188.1

Genes: CCO100_RS00340, CCO100_RS00660, WP_002782188.1, CCO100_RS03385, CCO100_RS04035, CCO100_RS00320, CCO100_RS06420, WP_002782231.1